One subsystem of Stanieria-Cyanosphaera (paromita98/RECONSTRUCTION-OF-GENOME-SCALE-METABOLIC-MODEL), a genome-scale metabolic model of Stanieria cyanosphaera: 51 reactions and 1 gene.

1. 2,5-dioxopentanoate:NADP+ 5-oxidoreductase, EC 1.2.1.26
   H2O + NADP + 2,5-Dioxopentanoate ⇌ 2 H+ + 2-Oxoglutarate + NADPH  (cytosol)
   Genes: NC_019748_1_2866264_2867790
   KEGG R00264; MetaNetX MNXR106443

2. Acetaldehyde:NAD+ oxidoreductase, EC 1.2.1.3, 1.1.1.70
   H2O + NAD + Acetaldehyde → 2 H+ + NADH + Acetate  (cytosol)
   Genes: NC_019748_1_2866264_2867790
   KEGG R00710; MetaNetX MNXR95749

3. S-Adenosyl-L-methionine:catechol O-methyltransferase, EC 2.1.1.6
   S-Adenosyl-L-methionine + Catechol ⇌ H+ + S-Adenosyl-homocysteine + Guaiacol  (cytosol)
   KEGG R00827, R07330; MetaNetX MNXR106709

4. S-Adenosyl-L-methionine:catechol O-methyltransferase, EC 2.1.1.6
   S-Adenosyl-L-methionine + Arterenol ⇌ H+ + S-Adenosyl-homocysteine + L-Normetanephrine  (cytosol)
   KEGG R02534; MetaNetX MNXR104267

5. S-Adenosyl-L-methionine:catechol O-methyltransferase, EC 2.1.1.6
   S-Adenosyl-L-methionine + L-Adrenaline ⇌ H+ + S-Adenosyl-homocysteine + L-Metanephrine  (cytosol)
   KEGG R02920; MetaNetX MNXR107826

6. S-Adenosyl-L-methionine:catechol O-methyltransferase, EC 2.1.1.6
   S-Adenosyl-L-methionine + Homoprotocatechuate ⇌ H+ + S-Adenosyl-homocysteine + Homovanillate  (cytosol)
   KEGG R03304; MetaNetX MNXR108084

7. S-Adenosyl-L-methionine:catechol O-methyltransferase, EC 2.1.1.6
   S-Adenosyl-L-methionine + Dopamine ⇌ H+ + S-Adenosyl-homocysteine + 3-Methoxytyramine  (cytosol)
   KEGG R04301; MetaNetX MNXR97752

8. S-adenosyl-L-methionine:2-Hydroxyestrone O-methyltransferase, EC 2.1.1.6
   S-Adenosyl-L-methionine + 2-Hydroxyestrone ⇌ H+ + S-Adenosyl-homocysteine + 2-Methoxyestrone  (cytosol)
   KEGG R04762; MetaNetX MNXR103527

9. rxn03260, EC 2.1.1.6
   S-Adenosyl-L-methionine + 2-OH-Estradiol ⇌ H+ + S-Adenosyl-homocysteine + 2-Methoxyestradiol-17beta  (cytosol)
   KEGG R04764; MetaNetX MNXR103664

10. S-Adenosyl-L-methionine:catechol O-methyltransferase, EC 2.1.1.6
   S-Adenosyl-L-methionine + 3,4-Dihydroxyphenylethyleneglycol ⇌ H+ + S-Adenosyl-homocysteine + 3-Methoxy-4-hydroxyphenylethyleneglycol  (cytosol)
   KEGG R04881; MetaNetX MNXR109187

11. S-Adenosyl-L-methionine:catechol O-methyltransferase, EC 2.1.1.6
   S-Adenosyl-L-methionine + Dihydroxymandelic acid ⇌ H+ + S-Adenosyl-homocysteine + Vanillylmandelic acid  (cytosol)
   KEGG R04887; MetaNetX MNXR109193

12. 3-Methoxy-4-hydroxyphenylglycolaldehyde:NAD+ oxidoreductase, EC 1.2.1.3, 1.1.1.70
   H2O + NAD + 3-Methoxy-4-hydroxyphenylglycolaldehyde ⇌ 2 H+ + NADH + Vanillylmandelic acid  (cytosol)
   Genes: NC_019748_1_2866264_2867790
   KEGG R04891; MetaNetX MNXR109196

13. 3-Methoxytyramine:oxygen oxidoreductase (deaminating) (copper-containing), EC 1.4.3.4, 1.4.3.9
   H2O + O2 + 3-Methoxytyramine → H2O2 + NH3 + 3-Methoxy-4-hydroxyphenylacetaldehyde  (cytosol)
   KEGG R04890; MetaNetX MNXR94931

14. L-Metanephrine:oxygen oxidoreductase (deaminating) (flavin-containing), EC 1.4.3.4, 1.4.3.9
   H2O + O2 + L-Metanephrine → H2O2 + Methanamine + 3-Methoxy-4-hydroxyphenylglycolaldehyde  (cytosol)
   KEGG R04894; MetaNetX MNXR109199

15. L-Normetanephrine:oxygen oxidoreductase (deaminating) (copper-containing), EC 1.4.3.4, 1.4.3.9
   H2O + O2 + L-Normetanephrine → H2O2 + NH3 + 3-Methoxy-4-hydroxyphenylglycolaldehyde  (cytosol)
   KEGG R04893; MetaNetX MNXR109198

16. 3-aminopropanal:NAD+ oxidoreductase, EC 1.2.1.3, 1.1.1.70
   2 H+ + NADH + beta-Alanine ⇌ H2O + NAD + 3-Aminopropanal  (cytosol)
   Genes: NC_019748_1_2866264_2867790
   KEGG R00904; MetaNetX MNXR95748

17. D-Glyceraldehyde:NAD+ oxidoreductase, EC 1.2.1.3, 1.1.1.70
   H2O + NAD + D-Glyceraldehyde → 2 H+ + NADH + Glycerate  (cytosol)
   Genes: NC_019748_1_2866264_2867790
   KEGG R01752; MetaNetX MNXR100310

18. 4-Aminobutyraldehyde:NAD+ oxidoreductase, EC 1.2.1.3, 1.1.1.70
   H2O + NADP + 4-Aminobutanal → 2 H+ + NADPH + GABA  (cytosol)
   Genes: NC_019748_1_2866264_2867790
   KEGG R01986; MetaNetX MNXR94991

19. Tryptamine:oxygen oxidoreductase(deaminating)(flavin-containing), EC 1.4.3.4, 1.4.3.9
   H2O + O2 + Tryptamine → H2O2 + NH3 + Indoleacetaldehyde  (cytosol)
   KEGG R02173; MetaNetX MNXR104952

20. Indole-3-acetaldehyde:NAD+ oxidoreductase, EC 1.2.1.3, 1.1.1.70
   H2O + NAD + Indoleacetaldehyde ⇌ 2 H+ + NADH + Indoleacetate  (cytosol)
   Genes: NC_019748_1_2866264_2867790
   KEGG R02678; MetaNetX MNXR95744

21. Tyramine:oxygen oxidoreductase(deaminating)(flavin-containing), EC 1.4.3.4, 1.4.3.9
   H2O + O2 + Tyramine → H2O2 + NH3 + 4-Hydroxyphenylacetaldehyde  (cytosol)
   KEGG R02382; MetaNetX MNXR104996

22. Aminoacetone:oxygen oxidoreductase(deaminating)(flavin-containing), EC 1.4.3.4, 1.4.3.9
   H2O + O2 + Aminoacetone → H2O2 + NH3 + 2-Oxopropanal  (cytosol)
   KEGG R02529; MetaNetX MNXR95149

23. 4-[(1R)-2-Amino-1-hydroxyethyl]-1,2-benzenediol:oxygen oxidoreductase(deaminating)(flavin-containing), EC 1.4.3.4, 1.4.3.9
   H2O + O2 + Arterenol → H2O2 + NH3 + 3,4-Dihydroxymandelaldehyde  (cytosol)
   KEGG R02532; MetaNetX MNXR94988

24. 3,4-Dihydroxymandelaldehyde:NAD+ oxidoreductase, EC 1.2.1.3, 1.1.1.70
   H2O + NAD + 3,4-Dihydroxymandelaldehyde ⇌ 2 H+ + NADH + Dihydroxymandelic acid  (cytosol)
   Genes: NC_019748_1_2866264_2867790
   KEGG R04882; MetaNetX MNXR109188

25. 4-aminobutanal:NAD+ 1-oxidoreductase, EC 1.2.1.3, 1.1.1.70
   H2O + NAD + 4-Aminobutanal → 2 H+ + NADH + GABA  (cytosol)
   Genes: NC_019748_1_2866264_2867790
   KEGG R02549; MetaNetX MNXR95191

26. Phenethylamine:oxygen oxidoreductase (deaminating), EC 1.4.3.4, 1.4.3.9
   H2O + O2 + Phenethylamine → H2O2 + NH3 + alpha-Tolualdehyde  (cytosol)
   KEGG R02613; MetaNetX MNXR102461

27. 5-Hydroxytryptamine:oxygen oxidoreductase(deaminating)(flavin-containing), EC 1.4.3.4, 1.4.3.9
   H2O + O2 + Serotonin → H2O2 + NH3 + 5-Hydroxyindoleacetaldehyde  (cytosol)
   KEGG R02908; MetaNetX MNXR95082

28. 5-Hydroxyindoleacetaldehyde:NAD+ oxidoreductase, EC 1.2.1.3, 1.1.1.70
   H2O + NAD + 5-Hydroxyindoleacetaldehyde ⇌ 2 H+ + NADH + 5-Hydroxyindoleacetate  (cytosol)
   Genes: NC_019748_1_2866264_2867790
   KEGG R04903; MetaNetX MNXR109205

29. 4-[(1R)-1-Hydroxy-2-(methylamino)ethyl]-1,2-benzenediol:oxygen oxidoreductase(deaminating)(flavin-containing), EC 1.4.3.4, 1.4.3.9
   H2O + O2 + L-Adrenaline → H2O2 + 3,4-Dihydroxymandelaldehyde + Methanamine  (cytosol)
   KEGG R02919; MetaNetX MNXR107825

30. 2-Propyn-1-al:NAD+ oxidoreductase, EC 1.2.1.3, 1.1.1.70
   H2O + NAD + 2-Propyn-1-al ⇌ 2 H+ + NADH + Propynoate  (cytosol)
   Genes: NC_019748_1_2866264_2867790
   KEGG R02940; MetaNetX MNXR107839

31. D-Glucuronolactone:NAD+ oxidoreductase, EC 1.2.1.3, 1.1.1.70
   2 H2O + NAD + Glucurone → 3 H+ + NADH + D-Glucarate  (cytosol)
   Genes: NC_019748_1_2866264_2867790
   KEGG R02957; MetaNetX MNXR95753

32. 4-Trimethylammoniobutanal:NAD+ 1-oxidoreductase, EC 1.2.1.47
   H2O + NAD + 4-Trimethylammoniobutanal ⇌ 2 H+ + NADH + gamma-butyrobetaine  (cytosol)
   Genes: NC_019748_1_2866264_2867790
   KEGG R03283; MetaNetX MNXR108074

33. (S)-Methylmalonate semialdehyde:NAD+ oxidoreductase, EC 1.2.1.3, 1.1.1.70
   H2O + NAD + 3-Oxo-2-methylpropanoate ⇌ 2 H+ + NADH + Methylmalonate  (cytosol)
   Genes: NC_019748_1_2866264_2867790

34. N-Acetylputrescine:oxygen oxidoreductase(deaminating)(flavin-containing), EC 1.4.3.4, 1.4.3.9
   H2O + O2 + N-Acetylputrescine → H2O2 + NH3 + N4-Acetylaminobutanal  (cytosol)
   KEGG R04025; MetaNetX MNXR95900

35. N4-Acetylaminobutanal:NAD+ oxidoreductase, EC 1.2.1.3, 1.1.1.70
   H2O + NAD + N4-Acetylaminobutanal ⇌ 2 H+ + NADH + 4-Acetamidobutanoate  (cytosol)
   Genes: NC_019748_1_2866264_2867790
   KEGG R05050; MetaNetX MNXR101805

36. Imidazole acetaldehyde:NAD+ oxidoreductase, EC 1.2.1.3, 1.1.1.70
   H2O + NAD + Imidazole acetaldehyde ⇌ 2 H+ + NADH + 4-Imidazoleacetate  (cytosol)
   Genes: NC_019748_1_2866264_2867790
   KEGG R04065; MetaNetX MNXR95745

37. 4-(2-Aminoethyl)-1,2-benzenediol:oxygen oxidoreductase(deaminating)(flavin-containing), EC 1.4.3.4, 1.4.3.9
   H2O + O2 + Dopamine → H2O2 + NH3 + Protocatechuatealdehyde  (cytosol)
   KEGG R04300; MetaNetX MNXR94989

38. 3,4-Dihydroxyphenylacetaldehyde:NAD+ oxidoreductase, EC 1.2.1.3, 1.1.1.70
   H2O + NAD + Protocatechuatealdehyde ⇌ 2 H+ + NADH + Homoprotocatechuate  (cytosol)
   Genes: NC_019748_1_2866264_2867790
   KEGG R03300; MetaNetX MNXR94831

39. 3alpha,7alpha-Dihydroxy-5beta-cholestan-26-al:NAD+ oxidoreductase, EC 1.2.1.3, 1.1.1.70
   H2O + NAD + 3alpha,7alpha-Dihydroxy-5beta-cholestan-26-al ⇌ 2 H+ + NADH + 3alpha,7alpha-Dihydroxy-5beta-cholestanate  (cytosol)
   Genes: NC_019748_1_2866264_2867790
   KEGG R04506; MetaNetX MNXR108934

40. N-Methylhistamine:oxygen oxidoreductase (deaminating) (copper-containing), EC 1.4.3.4, 1.4.3.9
   H2O + O2 + 3-Methylhistamine → H2O2 + NH3 + Methylimidazoleacetaldehyde  (cytosol)
   KEGG R04674; MetaNetX MNXR109037

41. 3-Hydroxykynurenamine:oxygen oxidoreductase(deaminating)(flavin-containing), EC 1.4.3.4, 1.4.3.9
   O2 + 3-Hydroxykynurenamine → H2O2 + NH3 + Quinoline-4,8-diol  (cytosol)
   KEGG R04907; MetaNetX MNXR94907

42. 5-Hydroxykynurenamine:oxygen oxidoreductase(deaminating)(flavin-containing), EC 1.4.3.4, 1.4.3.9
   O2 + 5-Hydroxykynurenamine → H2O2 + NH3 + Quinoline-4,6-diol  (cytosol)

43. Chloroacetaldehyde:NAD+ oxidoreductase, EC 1.2.1.3, 1.1.1.70
   H2O + NAD + 2-Chloroethanal ⇌ 2 H+ + NADH + Chloroacetic acid  (cytosol)
   Genes: NC_019748_1_2866264_2867790
   KEGG R05286; MetaNetX MNXR109457

44. Aldehyde:NAD+ oxidoreductase, EC 1.2.1.3, 1.1.1.70
   H2O + NAD + Perillaldehyde ⇌ 2 H+ + NADH + Perillic acid  (cytosol)
   Genes: NC_019748_1_2866264_2867790
   KEGG R06366; MetaNetX MNXR110183

45. 3'-Phosphoadenylylsulfate:phenol sulfotransferase, EC 2.8.2.1
   3-phosphoadenylylsulfate + Phenol → H+ + Adenosine 3-5-bisphosphate + Arylsulfate  (cytosol)
   KEGG R01242; MetaNetX MNXR106881

46. 1-octanal dehydrogenase (NAD+), EC 1.2.1.3, 1.1.1.70
   H2O + NAD + octanal ⇌ 2 H+ + NADH + octanoate  (cytosol)
   Genes: NC_019748_1_2866264_2867790
   MetaNetX MNXR95760

47. fatty aldehyde dehydrogenase, EC 1.2.1.3, 1.1.1.70
   H2O + NAD + 1-Octanal ⇌ 2 H+ + NADH + octanoate  (cytosol)
   Genes: NC_019748_1_2866264_2867790

48. didemethylcitalopram:oxygen oxidoreductase(deaminating)(flavin-containing), EC 1.4.3.4, 1.4.3.9
   H2O + O2 + Didemethylcitalopram → H2O2 + NH3 + Citalopram aldehyde  (cytosol)
   KEGG R08348; MetaNetX MNXR97217

49. Citalopram:oxygen oxidoreductase(deaminating)(flavin-containing), EC 1.4.3.4, 1.4.3.9
   H2O + O2 + Citalopram → H2O2 + Citalopram aldehyde + (CH3)2NH  (cytosol)
   KEGG R08346; MetaNetX MNXR111897

50. Demethylcitalopram:oxygen oxidoreductase(deaminating)(flavin-containing), EC 1.4.3.4, 1.4.3.9
   H2O + O2 + Demethylcitalopram → H2O2 + Methanamine + Citalopram aldehyde  (cytosol)
   KEGG R08347; MetaNetX MNXR111898

51. 3-Butyn-1-al:NAD+ oxidoreductase, EC 1.2.1.3, 1.1.1.70
   H2O + NAD + 3-Butyn-1-al ⇌ 2 H+ + NADH + 3-Butynoate  (cytosol)
   Genes: NC_019748_1_2866264_2867790

Subsystem: dopamine degradation